Annotated_Hydrocow_Kbase (AzizBenA/iABA974_SoF1_GEM): Arginine and proline metabolism
Organism: an organism or community that the file does not name
24 reactions and 41 genes.
The model file names no subsystems; reactions are grouped by the subsystem or pathway that their identifiers have in BiGG, VMH, KEGG or MetaCyc, so a group may be only a fragment of its pathway.

1. N2-Acetyl-L-ornithine:2-oxoglutarate aminotransferase, EC 2.6.1.11
   2-Oxoglutarate + N-Acetylornithine ⇌ L-Glutamate + 2-Acetamido-5-oxopentanoate  (cytosol)
   Genes: Annotated_genome.CDS.1069

2. ATP:L-glutamate 5-phosphotransferase, EC 2.7.2.11
   ATP + L-Glutamate → ADP + L-Glutamyl 5-phosphate  (cytosol)
   Genes: Annotated_genome.CDS.269

3. L-glutamate-5-semialdehyde:NADP+ 5-oxidoreductase (phosphorylating), EC 1.2.1.41
   NADPH + H+ + L-Glutamyl 5-phosphate → NADP + Phosphate + L-Glutamate5-semialdehyde  (cytosol)
   Genes: Annotated_genome.CDS.267

4. L-Glutamate 5-semialdehyde:NAD+ oxidoreductase, EC 1.5.1.12, 1.2.1.88
   H2O + NAD + L-Glutamate5-semialdehyde → NADH + L-Glutamate + 2 H+  (cytosol)
   Genes: Annotated_genome.CDS.3336

5. Acetyl-CoA:L-glutamate N-acetyltransferase, EC 2.3.1.1
   Acetyl-CoA + L-Glutamate → CoA + H+ + N-Acetyl-L-glutamate  (cytosol)
   Genes: Annotated_genome.CDS.4135 or (Annotated_genome.CDS.3411 and Annotated_genome.CDS.880 and Annotated_genome.CDS.700 and Annotated_genome.CDS.4010 and Annotated_genome.CDS.2031 and Annotated_genome.CDS.4155 and Annotated_genome.CDS.3752 and Annotated_genome.CDS.201 and Annotated_genome.CDS.159)

6. N2-Acetyl-L-ornithine:L-glutamate N-acetyltransferase, EC 2.3.1.35
   L-Glutamate + N-Acetylornithine ⇌ Ornithine + N-Acetyl-L-glutamate  (cytosol)
   Genes: Annotated_genome.CDS.4135

7. L-ornithine carboxy-lyase (putrescine-forming), EC 4.1.1.17
   Ornithine + H+ → CO2 + Putrescine  (cytosol)
   Genes: Annotated_genome.CDS.200

8. L-ornithine ammonia-lyase (cyclizing; L-proline-forming), EC 4.3.1.12
   Ornithine → NH3 + L-Proline  (cytosol)
   Genes: Annotated_genome.CDS.3337

9. Proline dehydrogenase, EC 1.5.99.8
   FAD + L-Proline ⇌ FADH2 + 1-Pyrroline-5-carboxylate  (cytosol)
   Genes: Annotated_genome.CDS.3336

10. L-Proline:NADP+ 5-oxidoreductase, EC 1.5.1.2
   NADP + L-Proline ⇌ NADPH + 2 H+ + 1-Pyrroline-5-carboxylate  (cytosol)
   Genes: Annotated_genome.CDS.4552

11. L-Proline:NAD+ 5-oxidoreductase, EC 1.5.1.2
   NAD + L-Proline ⇌ NADH + 2 H+ + 1-Pyrroline-5-carboxylate  (cytosol)
   Genes: Annotated_genome.CDS.4552

12. N2-Acetyl-L-ornithine amidohydrolase, EC 3.5.1.14, 3.5.1.16
   H2O + N-Acetylornithine ⇌ Acetate + Ornithine  (cytosol)
   Genes: Annotated_genome.CDS.3809 and Annotated_genome.CDS.2170 and Annotated_genome.CDS.2169

13. N-acetyl-L-citrulline amidohydrolase, EC 3.5.1.16
   H2O + N-Acetyl-L-citrulline ⇌ Acetate + Citrulline  (cytosol)
   Genes: Annotated_genome.CDS.3809 and Annotated_genome.CDS.2170 and Annotated_genome.CDS.2169

14. Carbamoyl-phosphate:L-ornithine carbamoyltransferase, EC 2.1.3.3
   Ornithine + Carbamoylphosphate → Phosphate + H+ + Citrulline  (cytosol)
   Genes: Annotated_genome.CDS.1070

15. ATP:N-acetyl-L-glutamate 5-phosphotransferase, EC 2.7.2.8
   ATP + N-Acetyl-L-glutamate ⇌ ADP + n-acetylglutamyl-phosphate  (cytosol)
   Genes: Annotated_genome.CDS.135 and Annotated_genome.CDS.879

16. N-acetyl-L-glutamate-5-semialdehyde:NADP+ 5-oxidoreductase (phosphrylating), EC 1.2.1.38
   NADPH + H+ + n-acetylglutamyl-phosphate → NADP + Phosphate + 2-Acetamido-5-oxopentanoate  (cytosol)
   Genes: Annotated_genome.CDS.2880

17. L-glutamate 5-semialdehyde dehydratase (spontaneous)
   L-Glutamate5-semialdehyde → H2O + H+ + 1-Pyrroline-5-carboxylate  (cytosol)

18. Agmatine amidinohydrolase, EC 3.5.3.11
   H2O + Agmatine → Urea + Putrescine  (cytosol)
   Genes: Annotated_genome.CDS.2251

19. 4-Aminobutyraldehyde:NAD+ oxidoreductase, EC 1.2.1.3
   H2O + NADP + 4-Aminobutanal → NADPH + 2 H+ + GABA  (cytosol)
   Genes: Annotated_genome.CDS.3426 and Annotated_genome.CDS.2113 and Annotated_genome.CDS.3441 and Annotated_genome.CDS.471 and Annotated_genome.CDS.4291 and Annotated_genome.CDS.3579 and Annotated_genome.CDS.2035 and Annotated_genome.CDS.1799

20. 4-aminobutanal:NAD+ 1-oxidoreductase, EC 1.2.1.3, 1.2.1.19, 1.2.1.-
   H2O + NAD + 4-Aminobutanal → NADH + 2 H+ + GABA  (cytosol)
   Genes: Annotated_genome.CDS.3426 and Annotated_genome.CDS.2113 and Annotated_genome.CDS.3441 and Annotated_genome.CDS.471 and Annotated_genome.CDS.4291 and Annotated_genome.CDS.3579 and Annotated_genome.CDS.2035 and Annotated_genome.CDS.1799

21. Urea-1-carboxylate amidohydrolase, EC 3.5.1.54
   H2O + 3 H+ + Allophanate → 2 CO2 + 2 NH3  (cytosol)
   Genes: Annotated_genome.CDS.1534 and Annotated_genome.CDS.4026 and Annotated_genome.CDS.1733

22. rxn05129
   Phosphocreatine → Phosphate + Creatinine  (cytosol)

23. Creatinine iminohydrolase, EC 3.5.4.1, 3.5.4.21
   H2O + H+ + Creatinine ⇌ NH3 + N-Methylhydantoin  (cytosol)
   Genes: Annotated_genome.CDS.2267 and Annotated_genome.CDS.370 and Annotated_genome.CDS.371

24. N-Methylimidazolidine-2,4-dione amidohydrolase (ATP-hydrolysing), EC 3.5.2.14
   2 H2O + ATP + N-Methylhydantoin → ADP + Phosphate + 2 H+ + N-Carbamoylsarcosine  (cytosol)
   Genes: Annotated_genome.CDS.375 or Annotated_genome.CDS.376